One subsystem of Lactobacillus delbrueckii subsp. delbrueckii DSM 20074 = JCM 1012 (Tjmoutinho/Lactobacillus), a genome-scale metabolic model of Lactobacillus delbrueckii subsp. delbrueckii DSM 20074 = JCM 1012: 11 reactions and 11 genes.
The model file names no subsystems; reactions are grouped by the subsystem or pathway that their identifiers have in BiGG, VMH, KEGG or MetaCyc, so a group may be only a fragment of its pathway.

- ATP + D-Ribose <=> ADP + H+ + ribose-5-phosphate in the cytosol. ATP:D-ribose 5-phosphotransferase (EC 2.7.1.15), encoded by 1423823_._4_._peg_._48.
- ATP + ribose-5-phosphate <=> AMP + H+ + PRPP in the cytosol. ATP:D-ribose-5-phosphate diphosphotransferase (EC 2.7.6.1), encoded by 1423823_._4_._peg_._1717 or 1423823_._4_._peg_._1876.
- Ribose 1-phosphate <=> ribose-5-phosphate in the cytosol. D-Ribose 1,5-phosphomutase (EC 5.4.2.2, 5.4.2.7), encoded by 1423823_._4_._peg_._1734.
- ATP + Glycerate <=> ADP + H+ + 2-Phospho-D-glycerate in the cytosol. ATP:(R)-glycerate 2-phosphotransferase (EC 2.7.1.-, 2.7.1.165, 2.7.1.31), encoded by 1423823_._4_._peg_._1601.
- ADP + H+ + deoxyribose-5-phosphate <=> ATP + Thyminose in the cytosol. Deoxyribokinase (EC 2.7.1.15), encoded by 1423823_._4_._peg_._48.
- NADP + beta-D-Glucose 6-phosphate <=> NADPH + H+ + 6-phospho-D-glucono-1-5-lactone in the cytosol. beta-D-Glucose-6-phosphate:NADP+ 1-oxoreductase (EC 1.1.1.49), encoded by 1423823_._4_._peg_._1037.
- H2O + 6-phospho-D-glucono-1-5-lactone => H+ + 6-Phospho-D-gluconate in the cytosol. 6-Phospho-D-glucono-1,5-lactone lactonohydrolase (EC 3.1.1.31), encoded by 1423823_._4_._peg_._108.
- NADP + 6-Phospho-D-gluconate => NADPH + CO2 + D-Ribulose5-phosphate in the cytosol. 6-Phospho-D-gluconate:NADP+ 2-oxidoreductase (decarboxylating) (EC 1.1.1.351, 1.1.1.44), encoded by 1423823_._4_._peg_._1559.
- D-Ribulose5-phosphate <=> D-Xylulose5-phosphate in the cytosol. D-Ribulose-5-phosphate 3-epimerase (EC 5.1.3.1), encoded by 1423823_._4_._peg_._49 or 1423823_._4_._peg_._1344.
- Phosphate + D-Xylulose5-phosphate => H2O + Glyceraldehyde3-phosphate + Acetylphosphate in the cytosol. D-Xylulose 5-phosphate D-glyceraldehyde-3-phosphate-lyase (adding phosphate; acetyl-phosphate-forming) (EC 4.1.2.22, 4.1.2.9), encoded by 1423823_._4_._peg_._53.
- D-Ribulose5-phosphate => ribose-5-phosphate in the cytosol. D-ribose-5-phosphate aldose-ketose-isomerase (EC 5.3.1.6), no gene assigned.

Subsystem: Pentose phosphate pathway